A KEGG organism pathway
Organism: Chlamydia psittaci 6BC (Prokaryotes > Bacteria > Chlamydiota > Chlamydia)
The steps and any description are KEGG's general ones. This genome's genes are matched to them by orthology.

[Reaction sequence 1]
1) D-Fructose 6-phosphate => D-Glucosamine 6-phosphate. L-Glutamine + D-Fructose 6-phosphate <=> L-Glutamate + D-Glucosamine 6-phosphate (R00768, EC 2.6.1.16). Catalysed by glutamine---fructose-6-phosphate transaminase (isomerizing): glmS (G5O_0829).
2) D-Glucosamine 6-phosphate => alpha-D-Glucosamine 1-phosphate. alpha-D-Glucosamine 1-phosphate <=> D-Glucosamine 6-phosphate (R02060, EC 5.4.2.10). Catalysed by phosphoglucosamine mutase: glmM (G5O_0830).
3) alpha-D-Glucosamine 1-phosphate => N-Acetyl-alpha-D-glucosamine 1-phosphate. Acetyl-CoA + alpha-D-Glucosamine 1-phosphate <=> CoA + N-Acetyl-alpha-D-glucosamine 1-phosphate (R05332, EC 2.3.1.157). Catalysed by glucosamine-1-phosphate N-acetyltransferase: G5O_1060.
4) N-Acetyl-alpha-D-glucosamine 1-phosphate => UDP-N-acetyl-alpha-D-glucosamine. UTP + N-Acetyl-alpha-D-glucosamine 1-phosphate <=> Diphosphate + UDP-N-acetyl-alpha-D-glucosamine (R00416, EC 2.7.7.23). Catalysed by UDP-N-acetylglucosamine/UDP-N-acetylgalactosamine diphosphorylase: G5O_0958.

[Reaction sequence 2]
1) D-Fructose 6-phosphate => D-Glucosamine 6-phosphate. Reaction R00768 (glmS), as in step 1 of reaction sequence 1.
2) D-Glucosamine 6-phosphate => alpha-D-Glucosamine 1-phosphate. Reaction R02060 (glmM), as in step 2 of reaction sequence 1.
3) alpha-D-Glucosamine 1-phosphate => N-Acetyl-alpha-D-glucosamine 1-phosphate. Reaction R05332 (G5O_1060), as in step 3 of reaction sequence 1.
4) N-Acetyl-alpha-D-glucosamine 1-phosphate => UDP-N-acetyl-alpha-D-glucosamine. Reaction R00416 (G5O_0958), as in step 4 of reaction sequence 1.
5) UDP-N-acetyl-alpha-D-glucosamine => UDP-N-acetyl-3-(1-carboxyvinyl)-D-glucosamine. Phosphoenolpyruvate + UDP-N-acetyl-alpha-D-glucosamine <=> UDP-N-acetyl-3-(1-carboxyvinyl)-D-glucosamine + Orthophosphate (R00660, EC 2.5.1.7). Catalysed by UDP-N-acetylglucosamine 1-carboxyvinyltransferase: murA (G5O_0196).
6) UDP-N-acetyl-3-(1-carboxyvinyl)-D-glucosamine => UDP-N-acetylmuramate. UDP-N-acetylmuramate + NAD+ <=> UDP-N-acetyl-3-(1-carboxyvinyl)-D-glucosamine + NADH + H+ (R03191, EC 1.3.1.98). Catalysed by UDP-N-acetylmuramate dehydrogenase: murB (G5O_0812). Alternatively: UDP-N-acetylmuramate + NADP+ <=> UDP-N-acetyl-3-(1-carboxyvinyl)-D-glucosamine + NADPH + H+ (R03192, EC 1.3.1.98). Catalysed by UDP-N-acetylmuramate dehydrogenase: murB.

[Reaction sequence 3 (genes listed for only part of it)]
1) D-Ribulose 5-phosphate => D-Arabinose 5-phosphate. D-Arabinose 5-phosphate <=> D-Ribulose 5-phosphate (R01530, EC 5.3.1.13). Catalysed by arabinose-5-phosphate isomerase: G5O_0249.
2) D-Arabinose 5-phosphate => 3-Deoxy-D-manno-octulosonate 8-phosphate. 3-Deoxy-D-manno-octulosonate 8-phosphate + Orthophosphate <=> Phosphoenolpyruvate + D-Arabinose 5-phosphate + H2O (R03254, EC 2.5.1.55). Catalysed by 2-dehydro-3-deoxyphosphooctonate aldolase (KDO 8-P synthase): kdsA (G5O_0030).
3) 3-Deoxy-D-manno-octulosonate 8-phosphate => 3-Deoxy-D-manno-octulosonate. Reaction R03350. No gene is listed for this step.
4) 3-Deoxy-D-manno-octulosonate => CMP-3-deoxy-D-manno-octulosonate. CTP + 3-Deoxy-D-manno-octulosonate <=> Diphosphate + CMP-3-deoxy-D-manno-octulosonate (R03351, EC 2.7.7.38). Catalysed by 3-deoxy-manno-octulosonate cytidylyltransferase (CMP-KDO synthetase): kdsB (G5O_0627).

[Further reactions]
  D-Mannose 6-phosphate <=> D-Mannose 1-phosphate (R01818, EC 5.4.2.8). Catalysed by phosphomannomutase: G5O_0375.
  N-Acetyl-alpha-D-galactosamine 1-phosphate => UDP-N-acetyl-D-galactosamine. UTP + N-Acetyl-alpha-D-galactosamine 1-phosphate <=> Diphosphate + UDP-N-acetyl-D-galactosamine (R10183, EC 2.7.7.83). Catalysed by UDP-N-acetylglucosamine/UDP-N-acetylgalactosamine diphosphorylase: G5O_0958.
  D-Glucose 1-phosphate => ADP-glucose. ATP + D-Glucose 1-phosphate <=> Diphosphate + ADP-glucose (R00948, EC 2.7.7.27). Catalysed by glucose-1-phosphate adenylyltransferase: glgC (G5O_0154).
  alpha-D-Glucose 6-phosphate <=> D-Fructose 6-phosphate (R13199, EC 5.3.1.9). Catalysed by glucose-6-phosphate isomerase: pgi (G5O_0771).

Name of this pathway: Biosynthesis of nucleotide sugars - Chlamydia psittaci 6BC
KEGG pathway chb01250
Class: Pathway map

[Modules complete in this genome]
  UDP-GlcNAc biosynthesis, prokaryotes, Fru-6P => UDP-GlcNAc (M00909)
